# Glycine, serine and threonine metabolism - Lysobacter antibioticus 76
KEGG pathway lab00260
Organism: Lysobacter antibioticus 76 (Prokaryotes > Bacteria > other Gammaproteobacteria > Lysobacter)
Derived from the reference map by orthology, which does not show that the pathway is active here.
Class: Metabolism > Amino acid metabolism

Serine is derived from 3-phospho-D-glycerate, an intermediate of glycolysis, and glycine is derived from serine. Threonine is an essential amino acid, which animals cannot synthesize. In bacteria and plants, threonine is derived from aspartate.

Threonine biosynthesis, aspartate => homoserine => threonine (module M00018, complete in this genome):
1. L-Aspartate => 4-Phospho-L-aspartate. ATP + L-Aspartate <=> ADP + 4-Phospho-L-aspartate (R00480, EC 2.7.2.4). Catalysed by bifunctional aspartokinase / homoserine dehydrogenase 1: akhSDH1 (LA76x_4244); bifunctional diaminopimelate decarboxylase / aspartate kinase: LA76x_1650.
2. 4-Phospho-L-aspartate => L-Aspartate 4-semialdehyde. L-Aspartate 4-semialdehyde + Orthophosphate + NADP+ <=> 4-Phospho-L-aspartate + NADPH + H+ (R02291, EC 1.2.1.11). Catalysed by aspartate-semialdehyde dehydrogenase: asd (LA76x_3003).
3. L-Aspartate 4-semialdehyde <=> L-Homoserine. L-Homoserine + NAD+ <=> L-Aspartate 4-semialdehyde + NADH + H+ (R01773, EC 1.1.1.3). Catalysed by homoserine dehydrogenase: LA76x_1506, LA76x_2119; bifunctional aspartokinase / homoserine dehydrogenase 1: akhSDH1. Alternatively: L-Homoserine + NADP+ <=> L-Aspartate 4-semialdehyde + NADPH + H+ (R01775, EC 1.1.1.3). Catalysed by homoserine dehydrogenase: LA76x_1506, LA76x_2119; bifunctional aspartokinase / homoserine dehydrogenase 1: akhSDH1.
4. L-Homoserine => O-Phospho-L-homoserine. ATP + L-Homoserine <=> ADP + O-Phospho-L-homoserine (R01771, EC 2.7.1.39). Catalysed by homoserine kinase: thrB (LA76x_4245).
5. O-Phospho-L-homoserine => L-Threonine. O-Phospho-L-homoserine + H2O <=> L-Threonine + Orthophosphate (R01466, EC 4.2.3.1). Catalysed by threonine synthase: thrC (LA76x_4246).

Glycine cleavage system (module M00621, complete in this genome):
1. Glycine + Lipoylprotein <=> [Protein]-S8-aminomethyldihydrolipoyllysine + CO2 (R03425, EC 1.4.4.2). Catalysed by glycine cleavage system P protein (glycine dehydrogenase): gcvP (LA76x_3644).
2. [Protein]-S8-aminomethyldihydrolipoyllysine + Tetrahydrofolate <=> Dihydrolipoylprotein + 5,10-Methylenetetrahydrofolate + Ammonia (R04125, EC 2.1.2.10). Catalysed by glycine cleavage system T protein (aminomethyltransferase): gcvT (LA76x_1452).
3. Dihydrolipoylprotein => Lipoylprotein. Dihydrolipoylprotein + NAD+ <=> Lipoylprotein + NADH + H+ (R03815, EC 1.8.1.4). Catalysed by dihydrolipoyl dehydrogenase: lpdA (LA76x_2489), lpdA (LA76x_4394).
4. From the substrate of step 2: Glycine + Tetrahydrofolate => Ammonia + 5,10-Methylenetetrahydrofolate. Glycine + Tetrahydrofolate + NAD+ <=> 5,10-Methylenetetrahydrofolate + Ammonia + CO2 + NADH + H+ (R01221, EC 1.4.1.27). Catalysed by glycine cleavage system P protein (glycine dehydrogenase): gcvP; dihydrolipoyl dehydrogenase: lpdA; glycine cleavage system T protein (aminomethyltransferase): gcvT; glycine cleavage system H protein: gcvH (LA76x_1454).

Cysteine biosynthesis, homocysteine + serine => cysteine (module M00338, complete in this genome):
1. L-Serine + L-Homocysteine => L-Cystathionine. L-Serine + L-Homocysteine <=> L-Cystathionine + H2O (R01290, EC 4.2.1.22). Catalysed by cystathionine beta-synthase: LA76x_1069.
2. L-Cystathionine <=> L-Cysteine. L-Cystathionine + H2O <=> L-Cysteine + Ammonia + 2-Oxobutanoate (R01001, EC 4.4.1.1). Catalysed by cystathionine gamma-lyase: LA76x_1070.

Serine biosynthesis, glycerate-3P => serine (module M00020, partly present):
1. 3-Phospho-D-glycerate <=> 3-Phosphonooxypyruvate. 3-Phospho-D-glycerate + NAD+ <=> 3-Phosphonooxypyruvate + NADH + H+ (R01513, EC 1.1.1.95). Catalysed by D-3-phosphoglycerate dehydrogenase / 2-oxoglutarate reductase: serA (LA76x_3841).
2. 3-Phosphonooxypyruvate <=> O-Phospho-L-serine. O-Phospho-L-serine + 2-Oxoglutarate <=> 3-Phosphonooxypyruvate + L-Glutamate (R04173, EC 2.6.1.52). Catalysed by phosphoserine aminotransferase: serC (LA76x_2257).
3. O-Phospho-L-serine => L-Serine. Reaction R00582. No gene is listed for this step.

Further reactions:
  Glycine <=> L-Serine. 5,10-Methylenetetrahydrofolate + Glycine + H2O <=> Tetrahydrofolate + L-Serine (R00945, EC 2.1.2.1). Catalysed by glycine hydroxymethyltransferase: glyA (LA76x_1146).
  L-Serine => Pyruvate. L-Serine <=> Pyruvate + Ammonia (R00220, EC 4.3.1.17, 4.3.1.19). Catalysed by L-serine dehydratase: LA76x_1515; threonine dehydratase: LA76x_4253.
  Glycine <=> L-2-Amino-3-oxobutanoic acid. Acetyl-CoA + Glycine <=> CoA + L-2-Amino-3-oxobutanoic acid (R00371, EC 2.3.1.29). Catalysed by glycine C-acetyltransferase: kbl (LA76x_3852).
  L-Threonine => 2-Oxobutanoate. L-Threonine <=> 2-Oxobutanoate + Ammonia (R00996, EC 4.3.1.19). Catalysed by threonine dehydratase: LA76x_4253.
  L-Threonine => L-2-Amino-3-oxobutanoic acid. L-Threonine + NAD+ <=> L-2-Amino-3-oxobutanoic acid + NADH + H+ (R01465, EC 1.1.1.103). Catalysed by threonine 3-dehydrogenase: tdh (LA76x_3849).
  L-Serine <=> D-Serine (R00589, EC 5.1.1.10). Catalysed by amino-acid racemase: LA76x_0057.
  L-Serine => L-Cysteine. L-Serine + Hydrogen sulfide <=> L-Cysteine + H2O (R00891, EC 4.2.1.22). Catalysed by cystathionine beta-synthase: LA76x_1069.
  L-Serine => Phosphatidylserine. CDP-diacylglycerol + L-Serine <=> CMP + Phosphatidylserine (R01800, EC 2.7.8.8). Catalysed by CDP-diacylglycerol---serine O-phosphatidyltransferase: pssA (LA76x_1106), pssA (LA76x_2934).
  L-Serine => L-Tryptophan. L-Serine + Indoleglycerol phosphate <=> L-Tryptophan + D-Glyceraldehyde 3-phosphate + H2O (R02722, EC 4.2.1.20). Catalysed by tryptophan synthase alpha chain: trpA (LA76x_2996); tryptophan synthase beta chain: trpB (LA76x_2998).
  D-Glycerate <=> Hydroxypyruvate. D-Glycerate + NAD+ <=> Hydroxypyruvate + NADH + H+ (R01388, EC 1.1.1.81). Catalysed by glyoxylate/hydroxypyruvate/2-ketogluconate reductase: LA76x_3004.
  D-Glycerate <=> Hydroxypyruvate. D-Glycerate + NADP+ <=> Hydroxypyruvate + NADPH + H+ (R01392, EC 1.1.1.79, 1.1.1.81). Catalysed by glyoxylate/hydroxypyruvate/2-ketogluconate reductase: LA76x_3004.
  D-Glycerate => 3-Phospho-D-glycerate. ATP + D-Glycerate <=> ADP + 3-Phospho-D-glycerate (R01514, EC 2.7.1.31). Catalysed by D-glycerate 3-kinase: LA76x_1532.
  2-Phospho-D-glycerate <=> 3-Phospho-D-glycerate (R01518, EC 5.4.2.12). Catalysed by 2,3-bisphosphoglycerate-independent phosphoglycerate mutase: gpmI (LA76x_4611).

Modules complete in this genome:
  Cysteine biosynthesis, homocysteine + serine => cysteine (M00338)
  Threonine biosynthesis, aspartate => homoserine => threonine (M00018)
  Glycine cleavage system (M00621)
